A KEGG organism pathway
Organism: Corynebacterium diphtheriae HC02 (Prokaryotes > Bacteria > Actinomycetota > Corynebacterium)
Derived from the reference map by orthology, which does not show that the pathway is active here.

Reactions:
* 1-Acyl-sn-glycerol 3-phosphate => Phosphatidate. Phosphatidate + CoA <=> 1-Acyl-sn-glycerol 3-phosphate + Acyl-CoA (R02241, EC 2.3.1.51). Catalysed by 1-acyl-sn-glycerol-3-phosphate acyltransferase: plsC (CDHC02_1503).
* 1,2-Diacyl-sn-glycerol => Triacylglycerol. Triacylglycerol + CoA <=> 1,2-Diacyl-sn-glycerol + Acyl-CoA (R02251, EC 2.3.1.20). Catalysed by diacylglycerol O-acyltransferase / trehalose O-mycolyltransferase / mycolyltransferase Ag85: cmtB (CDHC02_2078).
* sn-Glycerol 3-phosphate => Glycerol. sn-Glycerol 3-phosphate + H2O <=> Glycerol + Orthophosphate (R00841, EC 3.1.3.21). Catalysed by glycerol-1-phosphatase: CDHC02_1088.
* Glycerol => sn-Glycerol 3-phosphate. ATP + Glycerol <=> ADP + sn-Glycerol 3-phosphate (R00847, EC 2.7.1.30). Catalysed by glycerol kinase: glpK (CDHC02_2096).
* Glycerone => Glycerone phosphate. Phosphoenolpyruvate + Glycerone <=> Pyruvate + Glycerone phosphate (R01012, EC 2.7.1.121). Catalysed by phosphoenolpyruvate---glycerone phosphotransferase subunit DhaK: CDHC02_2199; phosphoenolpyruvate---glycerone phosphotransferase subunit DhaL: CDHC02_2200; phosphoenolpyruvate---glycerone phosphotransferase subunit DhaM: CDHC02_2201.
* D-Glycerate => 2-Phospho-D-glycerate. D-Glycerate + ATP <=> 2-Phospho-D-glycerate + ADP (R08572, EC 2.7.1.165). Catalysed by glycerate 2-kinase: CDHC02_1435.

Name of this pathway: Glycerolipid metabolism - Corynebacterium diphtheriae HC02
KEGG pathway cde00561
Class: Metabolism > Lipid metabolism
